One subsystem of EC_HMR (SysBioChalmers/EnzymeConstrained_humanModels), a genome-scale metabolic model of Homo sapiens: 3 reactions.
The model file names no subsystems; reactions are grouped by the subsystem or pathway that their identifiers have in BiGG, VMH, KEGG or MetaCyc, so a group may be only a fragment of its pathway.

1. HMR 3053
   12,15,18,21-tetracosatetraenoyl-CoA + 11 CoA + 11 H2O + 11 NAD+ + 7 O2 -> 12 acetyl-CoA + 11 H+ + 7 H2O2 + 11 NADH  (peroxisome)

2. HMR 3054
   (9Z,12Z,15Z,18Z,21Z)-tetracosapentaenoyl-CoA + 11 CoA + 11 H2O + 11 NAD+ + 6 O2 -> 12 acetyl-CoA + 11 H+ + 6 H2O2 + 11 NADH  (peroxisome)

3. HMR 3055
   (9Z,12Z,15Z,18Z)-tetracosatetraenoyl-CoA + 11 CoA + 11 H2O + 11 NAD+ + 11 O2 -> 12 acetyl-CoA + 3 H+ + 11 H2O2 + 11 NADH  (peroxisome)

Subsystem: Beta oxidation of even-chain fatty acids (peroxisomal)